One subsystem of Rhodosporidium toruloides-GEM_v1.3.0 (ranaabarghout/kinGEMs), a genome-scale metabolic model of Rhodotorula toruloides NP11: 6 reactions and 8 genes.
The model file names no subsystems; reactions are grouped by the subsystem or pathway that their identifiers have in BiGG, VMH, KEGG or MetaCyc, so a group may be only a fragment of its pathway.

1. 1,3-beta-glucan synthase, EC 2.4.1.34
   UDP-D-glucose [cytoplasm] -> (1->3)-beta-D-glucan [cell envelope] + H+ [cytoplasm] + UDP [cytoplasm]
   Genes: RHTO_05280
   Note: Included by getModelFromHomology

2. catalase, EC 1.11.1.6
   2 hydrogen peroxide -> 2 H2O + oxygen  (cytoplasm)
   Genes: RHTO_01370
   Note: Included by getModelFromHomology

3. catalase, EC 1.11.1.6
   2 hydrogen peroxide -> 2 H2O + oxygen  (peroxisome)
   Genes: RHTO_01370 or RHTO_02929
   Note: Included by getModelFromHomology

4. glycerol-3-phosphate dehydrogenase (NAD), EC 1.1.1.8
   dihydroxyacetone phosphate + H+ + NADH -> glycerol 3-phosphate + NAD  (cytoplasm)
   Genes: RHTO_02273 or RHTO_08013
   Note: Included by getModelFromHomology

5. glycerol-3-phosphate dehydrogenase (NAD), EC 1.1.1.8
   dihydroxyacetone phosphate + H+ + NADH -> glycerol 3-phosphate + NAD  (mitochondrion)
   Genes: RHTO_02273 or RHTO_08013
   Note: Included by getModelFromHomology

6. L-lactaldehyde:NADP+ 1-oxidoreductase, EC 1.1.1.-, 1.1.1.21, 1.1.1.265, 1.1.1.283
   H+ + methylglyoxal + NADPH -> (S)-lactaldehyde + NADP(+)  (cytoplasm)
   Genes: RHTO_00641 or RHTO_03406 or RHTO_03963
   Note: Included by getModelFromHomology

Subsystem: MAPK signaling pathway - yeast